Purine metabolism in Shigella dysenteriae Sd197
Subsystem of No description (dengxiao01/model_contorl), a genome-scale metabolic model of Shigella dysenteriae Sd197. It holds 6 reactions and 6 genes.
The model file names no subsystems; reactions are grouped by the subsystem or pathway that their identifiers have in BiGG, VMH, KEGG or MetaCyc, so a group may be only a fragment of its pathway.

reaction | equation | compartment | EC | gene rule | PMID
mnxr100099 | guanosine 3',5'-bis(diphosphate) + H(+) + phosphate <-> guanosine 3'-diphosphate 5'-triphosphate + H2O | generic compartment 1 | 3.6.1.11, 3.6.1.40 | gppA;SDY_3970 | -
mnxr106681 | urea + glyoxylate <-> (S)-ureidoglycolate | generic compartment 1 | 3.5.3.4, 4.3.2.3 | allA;SDY_0397 | -
mnxr115623 | a ribonucleoside + phosphate <-> a ribonucleoside 5'-phosphate + H2O | generic compartment 1 | 3.1.3.5 | surE;SDY_2943 | -
mnxr145113 | GMP + diphosphate <-> 5-phospho-alpha-D-ribose 1-diphosphate + guanine | generic compartment 1 | 2.4.2.22, 2.4.2.7, 2.4.2.8 | gpt;SDY_0479 | -
mnxr190488 | adenosine 5'-phosphosulfate + ATP <-> 3'-phosphoadenylyl sulfate + H(+) + ADP | generic compartment 1 | 2.7.1.25 | cysC;SDY_2949 | -
mnxr192576 | (2S)-2-[5-amino-1-(5-phospho-beta-D-ribosyl)imidazole-4-carboxamido]succinate + 2 H(+) + ADP + phosphate <-> L-aspartate + ATP + 5-amino-1-(5-phospho-D-ribosyl)imidazole-4-carboxylate | generic compartment 1 | 6.3.2.6 | purC;SDY_2664 | -

Genes: gppA;SDY_3970, allA;SDY_0397, surE;SDY_2943, gpt;SDY_0479, cysC;SDY_2949, purC;SDY_2664